One subsystem of Lahtvee2016 - Automatically generated model for S. cerevisiae - etoh60_3 (BioModels MODEL1511100008), a genome-scale metabolic model of Saccharomyces cerevisiae: 9 reactions.

1. Carbamoyl-phosphate synthase arginine-specific large chain, EC 6.3.5.5
   2 ATP + L-glutamine + CO2 + 2 H2O → 2 ADP + L-glutamate + carbamoyl phosphate + phosphate  (cytosol)

2. Ornithine carbamoyltransferase, EC 2.1.3.3
   L-ornithine + carbamoyl phosphate → L-citrulline + phosphate  (cytosol)

3. Argininosuccinate synthase, EC 6.3.4.5
   ATP + L-aspartate + L-citrulline ⇌ AMP + N-(L-arginino)succinate + diphosphate  (cytosol)

4. Argininosuccinate lyase, EC 4.3.2.1
   N-(L-arginino)succinate ⇌ fumarate + L-arginine  (cytosol)

5. Amino-acid acetyltransferase, EC 2.3.1.1
   acetyl-CoA + L-glutamate → CoA + N-acetyl-L-glutamate  (mitochondria)

6. Acetylglutamate kinase, EC 2.7.2.8
   ATP + N-acetyl-L-glutamate → ADP + N-acetyl-L-gamma-glutamyl phosphate  (mitochondria)

7. N-acetyl-gamma-glutamyl-phosphate reductase, EC 1.2.1.38
   NADPH + N-acetyl-L-gamma-glutamyl phosphate → NADP(+) + N-acetyl-L-glutamate 5-semialdehyde + phosphate  (mitochondria)

8. Acetylornithine aminotransferase, mitochondrial, EC 2.6.1.11
   L-glutamate + N-acetyl-L-glutamate 5-semialdehyde → 2-oxoglutarate + N2-acetyl-L-ornithine  (mitochondria)

9. Glutamate N-acetyltransferase, EC 2.3.1.35
   L-glutamate + N2-acetyl-L-ornithine → L-ornithine + N-acetyl-L-glutamate  (mitochondria)

Subsystem: Arginine metabolism